bulgTherm (SystemsBioinformatics/cbmpy): Reactions with no subsystem (part 3 of 3)
Organism: an organism or community that the file does not name
783 reactions.

497. Tetradecanoyl acyl carrier proteinmalonyl acyl carrier protein C acyltransferase
   H + Malonyl acyl carrier protein + Tetradecanoyl acyl carrier protein => 3 Oxohexadecanoyl acp + Acyl carrier Protein + CO2  (cytosol)

498. 3R 3 Hydroxypalmitoyl acyl carrier proteinNADP oxidoreductase
   3 Oxohexadecanoyl acp + H + Nicotinamide adenine dinucleotide phosphate reduced => 3R 3 Hydroxypalmitoyl acyl carrier protein + NADP+  (cytosol)

499. 3R 3 Hydroxypalmitoyl acyl carrier protein hydro lyase
   3R 3 Hydroxypalmitoyl acyl carrier protein => trans Hexadec 2 enoyl acyl carrier protein + H2O  (cytosol)

500. Hexadecanoyl acyl carrier proteinmalonyl CoA C acyltransferase
   trans Hexadec 2 enoyl acyl carrier protein + H + Nicotinamide adenine dinucleotide reduced => Hexadecanoyl acyl carrier protein + NAD+  (cytosol)

501. Hexadecanoyl acyl carrier proteinmalonyl acyl carrier protein C acyltransferase
   H + Hexadecanoyl acyl carrier protein + Malonyl acyl carrier protein => 3 Oxooctadecanoyl acp + Acyl carrier Protein + CO2  (cytosol)

502. 3R 3 Hydroxyoctadecanoyl acyl carrier proteinNADP oxidoreductase
   3 Oxooctadecanoyl acp + H + Nicotinamide adenine dinucleotide phosphate reduced => 3R 3 Hydroxyoctadecanoyl acyl carrier protein + NADP+  (cytosol)

503. 3R 3 Hydroxyoctadecanoyl acyl carrier protein hydro lyase
   3R 3 Hydroxyoctadecanoyl acyl carrier protein => trans Octadec 2 enoyl acyl carrier protein + H2O  (cytosol)

504. Octadecanoyl acyl carrier proteinmalonyl CoA C acyltransferase
   trans Octadec 2 enoyl acyl carrier protein + H + Nicotinamide adenine dinucleotide reduced => NAD+ + Octadecanoyl acyl carrier protein  (cytosol)

505. Fatty acid enoyl isomerase FabM reaction 181
   trans Octadec 2 enoyl acyl carrier protein <=> cis Octadec 2 enoyl acyl carrier protein  (cytosol)

506. cyclopropane fatty acid synthase n180
   cis Octadec 2 enoyl acyl carrier protein + S Adenosyl L methionine => S Adenosyl L homocysteine + cyclopropanoyl octadecanoyl acyl carrier protein + H  (cytosol)

507. adenosylhomocysteine nucleosidase
   S Adenosyl L homocysteine + H2O => Adenine + S Ribosyl L homocysteine  (cytosol)

508. purine nucleoside phosphorylase Adenosine
   Adenosine + Phosphate <=> Adenine + alpha D Ribose 1 phosphate  (cytosol)

509. purine nucleoside phosphorylase Deoxyadenosine
   Deoxyadenosine + Phosphate <=> 2 Deoxy D ribose 1 phosphate + Adenine  (cytosol)

510. purine nucleoside phosphorylase Deoxyinosine
   Deoxyinosine + Phosphate <=> 2 Deoxy D ribose 1 phosphate + Hypoxanthine  (cytosol)

511. purine nucleoside phosphatase deoxyuridine
   Deoxyuridine + Phosphate <=> 2 Deoxy D ribose 1 phosphate + Uracil  (cytosol)

512. purine nucleoside phosphorylase Deoxyguanosine
   Deoxyguanosine + Phosphate <=> 2 Deoxy D ribose 1 phosphate + Guanine  (cytosol)

513. purine nucleoside phosphorylase Guanosine
   Guanosine + Phosphate <=> Guanine + alpha D Ribose 1 phosphate  (cytosol)

514. guanine phosphoribosyltransferase
   Guanine + 5 Phospho alpha D ribose 1 diphosphate => GMP + Diphosphate  (cytosol)

515. purine nucleoside phosphorylase Inosine
   Inosine + Phosphate <=> Hypoxanthine + alpha D Ribose 1 phosphate  (cytosol)

516. hypoxanthine phosphoribosyltransferase Hypoxanthine
   Hypoxanthine + 5 Phospho alpha D ribose 1 diphosphate => IMP + Diphosphate  (cytosol)

517. purine nucleoside phosphorylase Xanthosine
   Phosphate + Xanthosine <=> alpha D Ribose 1 phosphate + Xanthine  (cytosol)

518. xanthine phosphoribosyltransferase
   5 Phospho alpha D ribose 1 diphosphate + Xanthine => Diphosphate + Xanthosine 5 phosphate  (cytosol)

519. yUMP synthetase
   alpha D Ribose 5 phosphate + Uracil <=> H2O + Pseudouridine 5 phosphate  (cytosol)

520. uracil phosphoribosyltransferase
   5 Phospho alpha D ribose 1 diphosphate + Uracil => Diphosphate + UMP  (cytosol)

521. adenine phosphoribosyltransferase
   Adenine + 5 Phospho alpha D ribose 1 diphosphate => AMP + Diphosphate  (cytosol)

522. ribosylhomocysteinase
   H2O + S Ribosyl L homocysteine => L Homocysteine + D Ribose  (cytosol)

523. methionine synthase
   5 Methyltetrahydrofolate + L Homocysteine => H + L Methionine + 5 6 7 8 Tetrahydrofolate  (cytosol)

524. methionine adenosyltransferase
   ATP + H2O + L Methionine => S Adenosyl L methionine + Phosphate + Diphosphate  (cytosol)

525. homocysteine S methyltransferase
   S Adenosyl L methionine + L Homocysteine => S Adenosyl L homocysteine + H + L Methionine  (cytosol)

526. 5 methyltetrahydropteroyltriglutamate homocysteine S methyltransferase
   5 Methyltetrahydropteroyltri L glutamate + L Homocysteine => L Methionine + Tetrahydropteroyltri L glutamate  (cytosol)

527. ribokinase
   ATP + D Ribose => ADP + H + alpha D Ribose 5 phosphate  (cytosol)

528. phosphoribosylpyrophosphate synthetase
   ATP + alpha D Ribose 5 phosphate <=> AMP + H + 5 Phospho alpha D ribose 1 diphosphate  (cytosol)

529. orotate phosphoribosyltransferase
   Orotidine 5 phosphate + Diphosphate <=> Orotate + 5 Phospho alpha D ribose 1 diphosphate  (cytosol)

530. dihydoorotic acid dehydrogenase NAD
   S Dihydroorotate + NAD+ <=> H + Nicotinamide adenine dinucleotide reduced + Orotate  (cytosol)

531. glutamine phosphoribosyldiphosphate amidotransferase
   L Glutamine + H2O + 5 Phospho alpha D ribose 1 diphosphate => L Glutamate + Diphosphate + 5 Phospho beta D ribosylamine  (cytosol)

532. phosphoribosylglycinamide synthetase
   ATP + Glycine + 5 Phospho beta D ribosylamine => ADP + N1 5 Phospho D ribosyl glycinamide + H + Phosphate  (cytosol)

533. NAPRTase
   H + Nicotinate + 5 Phospho alpha D ribose 1 diphosphate => Nicotinate D ribonucleotide + Diphosphate  (cytosol)

534. nicotinate nucleotide adenylyltransferase
   ATP + H + Nicotinate D ribonucleotide => Deamino NAD + Diphosphate  (cytosol)

535. NAD synthase nh4
   ATP + Deamino NAD + Ammonium => AMP + H + NAD+ + Diphosphate  (cytosol)

536. Fatty acid enoyl isomerase FabM reaction
   trans Hexadec 2 enoyl acyl carrier protein <=> cis Hexadec 2 enoyl acyl carrier protein  (cytosol)

537. beta ketoacyl ACP synthase III
   Acetyl CoA + H + Malonyl acyl carrier protein => Acetoacetyl acyl carrier protein + CO2 + CoA  (cytosol)

538. 3R 3 Hydroxybutanoyl acyl carrier proteinNADP oxidoreductase
   Acetoacetyl acyl carrier protein + H + Nicotinamide adenine dinucleotide phosphate reduced => 3R 3 Hydroxybutanoyl acyl carrier protein + NADP+  (cytosol)

539. 3R 3 Hydroxybutanoyl acyl carrier protein hydro lyase
   3R 3 Hydroxybutanoyl acyl carrier protein => But 2 enoyl acyl carrier protein + H2O  (cytosol)

540. Butyryl acyl carrier proteinmalonyl CoA C acyltransferase
   But 2 enoyl acyl carrier protein + H + Nicotinamide adenine dinucleotide reduced => Butyryl acyl carrier protein + NAD+  (cytosol)

541. alcohol dehydrogenase L glyceraldehyde to glycerol NADP
   L Glyceraldehyde + H + Nicotinamide adenine dinucleotide phosphate reduced <=> Glycerol + NADP+  (cytosol)

542. phosphopantothenate cysteine ligase
   D 4 Phosphopantothenate + CTP + L Cysteine => N R 4 Phosphopantothenoyl L cysteine + CDP + H + Phosphate  (cytosol)

543. phosphopantothenoylcysteine decarboxylase
   N R 4 Phosphopantothenoyl L cysteine + H => CO2 + Pantetheine 4 phosphate  (cytosol)

544. pantetheine phosphate adenylyltransferase
   ATP + H + Pantetheine 4 phosphate <=> Dephospho CoA + Diphosphate  (cytosol)

545. dephospho CoA kinase
   ATP + Dephospho CoA => ADP + CoA + H  (cytosol)

546. cytidylate kinase CMP
   ATP + CMP <=> ADP + CDP  (cytosol)

547. carbamoyl phosphate synthase glutamine hydrolysing
   2 ATP + L Glutamine + H2O + Bicarbonate => 2 ADP + Carbamoyl phosphate + L Glutamate + 2 H + Phosphate  (cytosol)

548. Glucose 6 phosphate isomerase
   D Glucose 6 phosphate <=> beta D glucose 6 phosphate  (cytosol)

549. hexokinase D glucoseATP
   ATP + D Glucose => ADP + D Glucose 6 phosphate + H  (cytosol)

550. myo inositol 1 phosphatase
   H2O + 1D myo Inositol 1 phosphate => myo Inositol + Phosphate  (cytosol)

551. GTP cyclohydrolase I
   GTP + H2O => 2 Amino 4 hydroxy 6 erythro 1 2 3 trihydroxypropyl dihydropteridine triphosphate + Formate + H  (cytosol)

552. Dihydroneopterin triphosphate pyrophosphatase
   2 Amino 4 hydroxy 6 erythro 1 2 3 trihydroxypropyl dihydropteridine triphosphate + H2O => Dihydroneopterin monophosphate + Diphosphate  (cytosol)

553. Dihydroneopterin monophosphate dephosphorylase
   Dihydroneopterin monophosphate + H2O => 2 Amino 4 hydroxy 6 D erythro 1 2 3 trihydroxypropyl 7 8 dihydropteridine + H + Phosphate  (cytosol)

554. dihydroneopterin aldolase
   2 Amino 4 hydroxy 6 D erythro 1 2 3 trihydroxypropyl 7 8 dihydropteridine => 2 Amino 4 hydroxy 6 hydroxymethyl 7 8 dihydropteridine + Glycolaldehyde  (cytosol)

555. glycogen phosphorylase
   glycogen + Phosphate => D Glucose 1 phosphate  (cytosol)

556. phosphoglucomutase
   D Glucose 1 phosphate <=> D Glucose 6 phosphate  (cytosol)

557. Glucose 6 phosphate isomerase
   D Glucose 6 phosphate <=> beta D glucose 6 phosphate  (cytosol)

558. b phosphoglucomutase
   beta D glucose 6 phosphate <=> beta D Glucose 1 phosphate  (cytosol)

559. UTP glucose 1 phosphate uridylyltransferase
   D Glucose 1 phosphate + H + UTP <=> Diphosphate + UDPglucose  (cytosol)

560. UDPglucose 4 epimerase
   UDPglucose <=> UDPgalactose  (cytosol)

561. galactose 1 phosphate uridylyltransferase
   alpha D Galactose 1 phosphate + H + UTP <=> Diphosphate + UDPgalactose  (cytosol)

562. UDPgalactopyranose mutase
   UDPgalactose => UDP D galacto 1 4 furanose  (cytosol)

563. Glucose ribitol teichoic acid ligase
   teichoic acid containing ribitol P + 25 UDPglucose => ribitol teichoic acid n25 with glucose substitutions + 25 H + 25 UDP  (cytosol)

564. Glucose lipoteichoic acid ligase
   0.01 lipoteichoic acid n25 LPL specific + 25 UDPglucose => 0.01 Lipoteichoic acid n25 with glucose residues LPL specific + 25 H + 25 UDP  (cytosol)

565. glycerate kinase
   ATP + R Glycerate => 3 Phospho D glycerate + ADP + H  (cytosol)

566. 5 nucleotidase AMP
   AMP + H2O => Adenosine + Phosphate  (cytosol)

567. Adenosine deaminase
   Adenosine + H + H2O => Inosine + Ammonium  (cytosol)

568. acyl carrier protein synthase
   apoprotein acyl carrier protein + CoA => Acyl carrier Protein + H + Adenosine 3 5 bisphosphate  (cytosol)

569. GTP diphosphokinase
   ATP + GTP => AMP + Guanosine 3 diphosphate 5 triphosphate + H  (cytosol)

570. homoserine dehydrogenase NADPH
   L Homoserine + NADP+ <=> L Aspartate 4 semialdehyde + H + Nicotinamide adenine dinucleotide phosphate reduced  (cytosol)

571. agmatinase
   Agmatine + H2O => Putrescine + Urea  (cytosol)

572. urease
   2 H + H2O + Urea => CO2 + 2 Ammonium  (cytosol)

573. homoserine kinase
   ATP + L Homoserine => ADP + H + O Phospho L homoserine  (cytosol)

574. threonine synthase
   H2O + O Phospho L homoserine => Phosphate + L Threonine  (cytosol)

575. Glycerophosphodiester phosphodiesterase sn Glycero 3 phosphocholine
   sn Glycero 3 phosphocholine + H2O => Choline + sn Glycerol 3 phosphate + H  (cytosol)

576. nucleoside diphosphate kinase ATPGDP
   ATP + GDP <=> ADP + GTP  (cytosol)

577. fructose 1 phosphate kinase
   ATP + D Fructose 1 phosphate => ADP + D Fructose 1 6 bisphosphate + H  (cytosol)

578. thiamine diphosphokinase
   ATP + Thiamin => AMP + H + Thiamine diphosphate  (cytosol)

579. orotidine 5 phosphate decarboxylase
   H + Orotidine 5 phosphate => CO2 + UMP  (cytosol)

580. deoxyguanosine kinase
   ATP + Deoxyguanosine => ADP + dGMP + H  (cytosol)

581. pyridoxal kinase Pyridoxamine
   ATP + Pyridoxamine => ADP + H + Pyridoxamine 5 phosphate  (cytosol)

582. Hydroxymethylglutaryl CoA reductase
   CoA + R Mevalonate + 2 NADP+ <=> 2 H + Hydroxymethylglutaryl CoA + 2 Nicotinamide adenine dinucleotide phosphate reduced  (cytosol)

583. Hydroxymethylglutaryl CoA synthase
   CoA + H + Hydroxymethylglutaryl CoA <=> Acetoacetyl CoA + Acetyl CoA + H2O  (cytosol)

584. acetyl CoA C acetyltransferase
   2 Acetyl CoA <=> Acetoacetyl CoA + CoA  (cytosol)

585. acetaldehyde dehydrogenase acetylating
   Acetaldehyde + CoA + NAD+ <=> Acetyl CoA + H + Nicotinamide adenine dinucleotide reduced  (cytosol)

586. Acetyl CoAL homoserine O acetyltransferase
   Acetyl CoA + L Homoserine <=> O Acetyl L homoserine + CoA  (cytosol)

587. acetyl CoA carboxylase
   Acetyl CoA + ATP + Bicarbonate => ADP + H + Malonyl CoA + Phosphate  (cytosol)

588. b ketoacyl synthetase Iso C161
   16 H + Isobutyryl CoA + 6 Malonyl CoA + 11 Nicotinamide adenine dinucleotide phosphate reduced => 6 CO2 + 7 CoA + Fatty acid Iso C161 + 5 H2O + 11 NADP+  (cytosol)

589. b ketoacyl synthetase Iso C171
   16 H + Isovaleryl CoA + 6 Malonyl CoA + 11 Nicotinamide adenine dinucleotide phosphate reduced => 6 CO2 + 7 CoA + Fatty acid Iso C171 + 5 H2O + 11 NADP+  (cytosol)

590. b ketoacyl synthetase Iso C170
   17 H + Isovaleryl CoA + 6 Malonyl CoA + 12 Nicotinamide adenine dinucleotide phosphate reduced => 6 CO2 + 7 CoA + Fatty acid Iso C170 + 5 H2O + 12 NADP+  (cytosol)

591. b ketoacyl synthetase palmitate n C160
   Acetyl CoA + 20 H + 7 Malonyl CoA + 14 Nicotinamide adenine dinucleotide phosphate reduced => 7 CO2 + 8 CoA + 6 H2O + Hexadecanoate n C160 + 14 NADP+  (cytosol)

592. b ketoacyl synthetase n C140
   Acetyl CoA + 17 H + 6 Malonyl CoA + 12 Nicotinamide adenine dinucleotide phosphate reduced => 6 CO2 + 7 CoA + 5 H2O + Myristate Fatty acid n C140 fa2 + 12 NADP+  (cytosol)

593. b ketoacyl synthetase Anteiso C171
   2 Methylbutanoyl CoA + 16 H + 6 Malonyl CoA + 11 Nicotinamide adenine dinucleotide phosphate reduced => 6 CO2 + 7 CoA + Fatty acid Anteiso C171 + 5 H2O + 11 NADP+  (cytosol)

594. b ketoacyl synthetase Iso C140
   14 H + Isobutyryl CoA + 5 Malonyl CoA + 10 Nicotinamide adenine dinucleotide phosphate reduced => 5 CO2 + 6 CoA + Fatty acid Iso C140 + 4 H2O + 10 NADP+  (cytosol)

595. b ketoacyl synthetase Iso C150
   14 H + Isovaleryl CoA + 5 Malonyl CoA + 10 Nicotinamide adenine dinucleotide phosphate reduced => 5 CO2 + 6 CoA + Fatty acid Iso C150 + 4 H2O + 10 NADP+  (cytosol)

596. b ketoacyl synthetase n C181
   Acetyl CoA + 22 H + 8 Malonyl CoA + 15 Nicotinamide adenine dinucleotide phosphate reduced => 8 CO2 + 9 CoA + 7 H2O + 15 NADP+ + octadecenoate n C181  (cytosol)

597. b ketoacyl synthetase Anteiso C150
   2 Methylbutanoyl CoA + 14 H + 5 Malonyl CoA + 10 Nicotinamide adenine dinucleotide phosphate reduced => 5 CO2 + 6 CoA + Fatty acid Anteiso C150 + 4 H2O + 10 NADP+  (cytosol)

598. b ketoacyl synthetase n C161
   Acetyl CoA + 19 H + 7 Malonyl CoA + 13 Nicotinamide adenine dinucleotide phosphate reduced => 7 CO2 + 8 CoA + 6 H2O + hexadecenoate n C161 + 13 NADP+  (cytosol)

599. b ketoacyl synthetase n C180
   Acetyl CoA + 23 H + 8 Malonyl CoA + 16 Nicotinamide adenine dinucleotide phosphate reduced => 8 CO2 + 9 CoA + 7 H2O + 16 NADP+ + octadecanoate n C180  (cytosol)

600. b ketoacyl synthetase Anteiso C170
   2 Methylbutanoyl CoA + 17 H + 6 Malonyl CoA + 12 Nicotinamide adenine dinucleotide phosphate reduced => 6 CO2 + 7 CoA + Fatty acid Anteiso C170 + 5 H2O + 12 NADP+  (cytosol)

601. b ketoacyl synthetase Iso C160
   17 H + Isobutyryl CoA + 6 Malonyl CoA + 12 Nicotinamide adenine dinucleotide phosphate reduced => 6 CO2 + 7 CoA + Fatty acid iso C160 + 5 H2O + 12 NADP+  (cytosol)

602. glucosamine 1 phosphate N acetyltransferase
   Acetyl CoA + D Glucosamine 1 phosphate => N Acetyl D glucosamine 1 phosphate + CoA + H  (cytosol)

603. UDP N acetylglucosamine diphosphorylase
   N Acetyl D glucosamine 1 phosphate + H + UTP => Diphosphate + UDP N acetyl D glucosamine  (cytosol)

604. UDP N acetylglucosamine 2 epimerase
   UDP N acetyl D glucosamine <=> UDP N acetyl D mannosamine  (cytosol)

605. diaminopimelate decarboxylase
   meso 2 6 Diaminoheptanedioate + H <=> CO2 + L Lysine  (cytosol)

606. lysine decarboxylase
   H + L Lysine => 1 5 Diaminopentane + CO2  (cytosol)

607. inorganic diphosphatase
   H2O + Diphosphate => H + 2 Phosphate  (cytosol)

608. mevalonate kinase
   ATP + R Mevalonate => R 5 Phosphomevalonate + ADP + H  (cytosol)

609. phosphomevalonate kinase
   R 5 Phosphomevalonate + ATP => R 5 Diphosphomevalonate + ADP  (cytosol)

610. diphosphomevalonate decarboxylase
   R 5 Diphosphomevalonate + ATP => ADP + CO2 + Isopentenyl diphosphate + Phosphate  (cytosol)

611. Undecaprenyl diphosphate synthase
   Farnesyl diphosphate + 8 Isopentenyl diphosphate => 8 Diphosphate + Undecaprenyl diphosphate  (cytosol)

612. isopentenyl diphosphate D isomerase
   Isopentenyl diphosphate <=> Dimethylallyl diphosphate  (cytosol)

613. dimethylallyltranstransferase
   Dimethylallyl diphosphate + Isopentenyl diphosphate => Geranyl diphosphate + Diphosphate  (cytosol)

614. geranyltranstransferase
   Geranyl diphosphate + Isopentenyl diphosphate => Farnesyl diphosphate + Diphosphate  (cytosol)

615. cytidine kinase GTP
   Cytidine + GTP => CMP + GDP + H  (cytosol)

616. 6 phospho beta glucosidase
   6 Phospho beta D glucosyl 1 4 D glucose + H2O => D Glucose 6 phosphate + D Glucose  (cytosol)

617. hexokinase D glucoseATP
   ATP + D Glucose => ADP + D Glucose 6 phosphate + H  (cytosol)

618. cystathionine g lyase
   L Cystathionine + H2O => 2 Oxobutanoate + L Cysteine + Ammonium  (cytosol)

619. MoaDcysteine sulfur transferase
   MPT synthase small subunit MoaD + ATP + L Cysteine + H2O => MPT synthase sulfurylated small subunit MoaD SH + AMP + Diphosphate + L Serine  (cytosol)

620. thiazole phosphate synthesis
   MPT synthase sulfurylated small subunit MoaD SH + 1 deoxy D xylulose 5 phosphate + Glycine + NADP+ => 4 Methyl 5 2 phosphoethyl thiazole + MPT synthase small subunit MoaD + CO2 + 2 H + 2 H2O + Nicotinamide adenine dinucleotide phosphate reduced  (cytosol)

621. pyridoxal kinase Pyridoxal
   ATP + Pyridoxal => ADP + 2 H + Pyridoxal 5 phosphate  (cytosol)

622. phosphomannomutase
   D Mannose 1 phosphate <=> D Mannose 6 phosphate  (cytosol)

623. NAD kinase
   ATP + NAD+ => ADP + H + NADP+  (cytosol)

624. mevalonate kinase
   ATP + R Mevalonate => R 5 Phosphomevalonate + ADP + H  (cytosol)

625. phosphomevalonate kinase
   R 5 Phosphomevalonate + ATP => R 5 Diphosphomevalonate + ADP  (cytosol)

626. diphosphomevalonate decarboxylase
   R 5 Diphosphomevalonate + ATP => ADP + CO2 + Isopentenyl diphosphate + Phosphate  (cytosol)

627. Undecaprenyl diphosphate synthase
   Farnesyl diphosphate + 8 Isopentenyl diphosphate => 8 Diphosphate + Undecaprenyl diphosphate  (cytosol)

628. isopentenyl diphosphate D isomerase
   Isopentenyl diphosphate <=> Dimethylallyl diphosphate  (cytosol)

629. dimethylallyltranstransferase
   Dimethylallyl diphosphate + Isopentenyl diphosphate => Geranyl diphosphate + Diphosphate  (cytosol)

630. geranyltranstransferase
   Geranyl diphosphate + Isopentenyl diphosphate => Farnesyl diphosphate + Diphosphate  (cytosol)

631. 5 nucleotidase CMP
   CMP + H2O => Cytidine + Phosphate  (cytosol)

632. cytidine kinase GTP
   Cytidine + GTP => CMP + GDP + H  (cytosol)

633. cytidine kinase ATP
   ATP + Cytidine => ADP + CMP + H  (cytosol)

634. cytidine deaminase
   Cytidine + H + H2O => Ammonium + Uridine  (cytosol)

635. lactase
   H2O + Lactose => D Galactose + D Glucose  (cytosol)

636. aldose 1 epimerase
   D Galactose <=> alpha D galactose  (cytosol)

637. galactokinase
   alpha D galactose + ATP => ADP + alpha D Galactose 1 phosphate + H  (cytosol)

638. cystathionine b lyase
   L Cystathionine + H2O => L Homocysteine + Ammonium + Pyruvate  (cytosol)

639. nicotinamidase reversible
   H2O + Nicotinamide <=> Nicotinate + Ammonium  (cytosol)

640. lactase
   H2O + Lactose => D Galactose + D Glucose  (cytosol)

641. purine nucleosidase xanthosine
   H2O + Xanthosine => D Ribose + Xanthine  (cytosol)

642. dihydropteroate synthase
   2 Amino 4 hydroxy 6 hydroxymethyl 7 8 dihydropteridine diphosphate + 4 Aminobenzoate => Dihydropteroate + Diphosphate  (cytosol)

643. Hydroxymethylglutaryl CoA reductase
   CoA + R Mevalonate + 2 NADP+ <=> 2 H + Hydroxymethylglutaryl CoA + 2 Nicotinamide adenine dinucleotide phosphate reduced  (cytosol)

644. homoserine dehydrogenase NADPH
   L Homoserine + NADP+ <=> L Aspartate 4 semialdehyde + H + Nicotinamide adenine dinucleotide phosphate reduced  (cytosol)

645. purine nucleosidase guanosine
   Guanosine + H2O => Guanine + D Ribose  (cytosol)

646. ADPribose diphosphatase
   ADPribose + H2O => AMP + 2 H + alpha D Ribose 5 phosphate  (cytosol)

647. acetyl diaminopimelate deacetylase
   N6 Acetyl LL 2 6 diaminoheptanedioate + H + H2O => LL 2 6 Diaminoheptanedioate + Acetate  (cytosol)

648. diaminopimelate epimerase
   LL 2 6 Diaminoheptanedioate <=> meso 2 6 Diaminoheptanedioate  (cytosol)

649. diaminopimelate decarboxylase
   meso 2 6 Diaminoheptanedioate + H => CO2 + L Lysine  (cytosol)

650. milk derived peptidolysis
   H2O + 0.001 average milk derived peptide => 0.032 L Alanine + 0.031 L Arginine + 0.076 L Aspartate + 0.014 L Cysteine + 0.224 L Glutamate + 0.017 Glycine + 0.024 L Histidine + 0.041 L Isoleucine + 0.09 L Leucine + 0.076 L Lysine + 0.023 L Methionine + 0.054 L Phenylalanine + 0.088 L Proline + 0.058 L Serine + 0.043 L Threonine + 0.008 L Tryptophan + 0.046 L Tyrosine + 0.055 L Valine  (cytosol)

651. alanine racemase
   L Alanine <=> D Alanine  (cytosol)

652. D Alanine lipoteichoic acid ligase
   0.01 lipoteichoic acid n25 LPL specific + 25 D Alanine + 25 ATP => 0.01 Lipoteichoic acid n25 with 100 D Ala substitutions LPL specific + 25 ADP + 25 Phosphate  (cytosol)

653. D alanine D lactate ligase reversible
   D Alanine + ATP + D Lactate <=> ADP + D Alanyl D lactate + Phosphate  (cytosol)

654. D Alanine ribitol teichoic acid ligase
   teichoic acid containing ribitol P + 25 D Alanine + 25 ATP => ribitol teichoic acid n25 with D Ala substitutions + 25 ADP + 25 Phosphate  (cytosol)

655. arginine decarboxylase
   L Arginine + H => Agmatine + CO2  (cytosol)

656. 5 nucleotidase dGMP
   dGMP + H2O => Deoxyguanosine + Phosphate  (cytosol)

657. Cytosine deaminase
   Cytosine + H + H2O => Ammonium + Uracil  (cytosol)

658. 2 dehydropantoate 2 reductase
   2 Dehydropantoate + H + Nicotinamide adenine dinucleotide phosphate reduced => NADP+ + R Pantoate  (cytosol)

659. nh4 Dissociation
   Ammonium <=> H + Ammonia  (cytosol)

660. cytidine deaminase
   Cytidine + H + H2O => Ammonium + Uridine  (cytosol)

661. uridine kinase ITPUridine
   ITP + Uridine => H + IDP + UMP  (cytosol)

662. nucleoside diphophate kinase ATPIDP
   ATP + IDP <=> ADP + ITP  (cytosol)

663. cytidine kinase ITP
   Cytidine + ITP => CMP + H + IDP  (cytosol)

664. pyrimidine nucleosidase uridine
   H2O + Uridine => D Ribose + Uracil  (cytosol)

665. uridine kinase GTPUridine
   GTP + Uridine => GDP + H + UMP  (cytosol)

666. uridine kinase ATPUridine
   ATP + Uridine => ADP + H + UMP  (cytosol)

667. UDP sugar hydrolase
   H2O + UDP 2 3 bis 3 hydroxytetradecanoyl glucosamine => 2 H + 2 3 Bis 3 hydroxytetradecanoyl beta D glucosaminyl 1 phosphate + UMP  (cytosol)

668. orotidine 5 phosphate decarboxylase
   H + Orotidine 5 phosphate => CO2 + UMP  (cytosol)

669. Cytosine deaminase
   Cytosine + H + H2O => Ammonium + Uracil  (cytosol)

670. ADPribose diphosphatase
   ADPribose + H2O => AMP + 2 H + alpha D Ribose 5 phosphate  (cytosol)

671. Glycerophosphodiester phosphodiesterase Glycerophosphoethanolamine
   sn Glycero 3 phosphoethanolamine + H2O => Ethanolamine + sn Glycerol 3 phosphate + H  (cytosol)

672. sucrose 6 phosphate hydrolase
   H2O + Sucrose 6 phosphate => Phosphate + Sucrose  (cytosol)

673. Deoxyadenosine deaminase
   Deoxyadenosine + H + H2O => Deoxyinosine + Ammonium  (cytosol)

674. deoxyinosine kinase
   ATP + Deoxyinosine => ADP + dIMP  (cytosol)

675. carbonate dehydratase HCO3 equilibration reaction
   CO2 + H2O <=> H + Bicarbonate  (cytosol)

676. precursor Z synthase
   GTP => Precursor Z in molybdenum cofactor biosynthesis + Diphosphate  (cytosol)

677. undecaprenol kinase
   ATP + Undecaprenol => ADP + H + Undecaprenyl phosphate  (cytosol)

678. cytidine kinase ATP
   ATP + Cytidine => ADP + CMP + H  (cytosol)

679. Glycerophosphodiester phosphodiesterase Glycerophosphoserine
   Glycerophosphoserine + H2O => sn Glycerol 3 phosphate + H + L Serine  (cytosol)

680. nh4 Dissociation extracellular
   Ammonium <=> H + Ammonia  (extra_organism)

681. NAD kinase
   ATP + NAD+ => ADP + H + NADP+  (cytosol)

682. inorganic diphosphatase
   H2O + Diphosphate => H + 2 Phosphate  (cytosol)

683. homoserine kinase
   ATP + L Homoserine => ADP + H + O Phospho L homoserine  (cytosol)

684. threonine synthase
   H2O + O Phospho L homoserine => Phosphate + L Threonine  (cytosol)

685. fructokinase
   ATP + D Fructose => ADP + D Fructose 6 phosphate + H  (cytosol)

686. glycerate kinase
   ATP + R Glycerate => 3 Phospho D glycerate + ADP + H  (cytosol)

687. trehalose 6 phosphate hydrolase
   H2O + alpha alpha Trehalose 6 phosphate => D Glucose 6 phosphate + D Glucose  (cytosol)

688. GTP diphosphokinase
   ATP + GTP => AMP + Guanosine 3 diphosphate 5 triphosphate + H  (cytosol)

689. nucleoside diphosphate kinase ATPUDP
   ATP + UDP <=> ADP + UTP  (cytosol)

690. CTP synthase NH3
   ATP + Ammonium + UTP => ADP + CTP + 2 H + Phosphate  (cytosol)

691. succinate semialdehyde dehydrogenase NAD
   H2O + NAD+ + Succinic semialdehyde => 2 H + Nicotinamide adenine dinucleotide reduced + Succinate  (cytosol)

692. chorismate mutase
   Chorismate => Prephenate  (cytosol)

693. adenylate kinase
   AMP + ATP <=> 2 ADP  (cytosol)

694. lactoylglutathione lyase
   Reduced glutathione + Methylglyoxal => R S Lactoylglutathione  (cytosol)

695. fructokinase
   ATP + D Fructose => ADP + D Fructose 6 phosphate + H  (cytosol)

696. phosphoglycolate phosphatase
   2 Phosphoglycolate + H2O => Glycolate + Phosphate  (cytosol)

697. exopolyphosphatase
   H2O + Polyphosphate => 2 H + Phosphate  (cytosol)

698. Adenosine deaminase
   Adenosine + H + H2O => Inosine + Ammonium  (cytosol)

699. purine nucleosidase inosine
   H2O + Inosine => Hypoxanthine + D Ribose  (cytosol)

700. acyl carrier protein synthase
   apoprotein acyl carrier protein + CoA => Acyl carrier Protein + H + Adenosine 3 5 bisphosphate  (cytosol)

701. alpha glucosidase
   H2O + Maltose => 2 D Glucose  (cytosol)

702. nucleoside diphosphate kinase ATPGDP
   ATP + GDP <=> ADP + GTP  (cytosol)

703. NADH oxidase H2O forming
   2 H + 2 Nicotinamide adenine dinucleotide reduced + O2 => 2 H2O + 2 NAD+  (cytosol)

704. 5 formyltetrahydrofolate cyclo ligase
   5 Formyltetrahydrofolate + ATP => ADP + 5 10 Methenyltetrahydrofolate + Phosphate  (cytosol)

705. methylenetetrahydrofolate dehydrogenase NADP
   5 10 Methylenetetrahydrofolate + NADP+ <=> 5 10 Methenyltetrahydrofolate + Nicotinamide adenine dinucleotide phosphate reduced  (cytosol)

706. methylthioadenosine nucleosidase
   5 Methylthioadenosine + H2O => 5 Methylthio D ribose + Adenine  (cytosol)

707. casein derived peptidolysis
   0.001 peptides from casein + H2O => 0.0763612 L Alanine + 0.0109838 L Arginine + 0.137523 L Aspartate + 0.00227831 L Cysteine + 0.132295 L Glutamate + 0.107085 Glycine + 0.0646784 L Histidine + 0.0206099 L Isoleucine + 0.0751011 L Leucine + 0.0273245 L Lysine + 0.0737678 L Methionine + 0.0309081 L Phenylalanine + 0.0150459 L Proline + 0.0414598 L Serine + 0.017731 L Tryptophan + 0.0563104 L Tyrosine + 0.110536 L Valine  (cytosol)

708. adenylate kinase
   AMP + ATP <=> 2 ADP  (cytosol)

709. glutathione disulfide reductase
   2 Reduced glutathione + NADP+ <=> Oxidized glutathione + H + Nicotinamide adenine dinucleotide phosphate reduced  (cytosol)

710. nicotinamidase reversible
   H2O + Nicotinamide <=> Nicotinate + Ammonium  (cytosol)

711. D serine deaminase
   D Serine => Ammonium + Pyruvate  (cytosol)

712. casein derived peptidolysis
   0.001 peptides from casein + H2O => 0.0763612 L Alanine + 0.0109838 L Arginine + 0.137523 L Aspartate + 0.00227831 L Cysteine + 0.132295 L Glutamate + 0.107085 Glycine + 0.0646784 L Histidine + 0.0206099 L Isoleucine + 0.0751011 L Leucine + 0.0273245 L Lysine + 0.0737678 L Methionine + 0.0309081 L Phenylalanine + 0.0150459 L Proline + 0.0414598 L Serine + 0.017731 L Tryptophan + 0.0563104 L Tyrosine + 0.110536 L Valine  (cytosol)

713. riboflavin kinase
   ATP + Riboflavin => ADP + flavin mononucleotide + H  (cytosol)

714. FMN adenylyltransferase
   ATP + flavin mononucleotide + H => FAD + Diphosphate  (cytosol)

715. 2 nitropropane dioxygenase
   2 2 Nitropropane + O2 => 2 Acetone + 2 H + 2 Nitrite  (cytosol)

716. shikimate kinase
   ATP + Shikimate => ADP + H + Shikimate 5 phosphate  (cytosol)

717. enoyl CoA hydratase bacterial
   2 Methylprop 2 enoyl CoA + H + H2O <=> S 3 Hydroxyisobutyryl CoA  (cytosol)

718. 3 isopropylmalate dehydrogenase
   3 Carboxy 2 hydroxy 4 methylpentanoate + NAD+ => 3 Carboxy 4 methyl 2 oxopentanoate + H + Nicotinamide adenine dinucleotide reduced  (cytosol)

719. 2 Oxo 4 methyl 3 carboxypentanoate decarboxylation
   3 Carboxy 4 methyl 2 oxopentanoate + H => 4 Methyl 2 oxopentanoate + CO2  (cytosol)

720. nucleoside diphosphate kinase ATPUDP
   ATP + UDP <=> ADP + UTP  (cytosol)

721. UTP glucose 1 phosphate uridylyltransferase
   D Glucose 1 phosphate + H + UTP <=> Diphosphate + UDPglucose  (cytosol)

722. Glucose ribitol teichoic acid ligase
   teichoic acid containing ribitol P + 25 UDPglucose => ribitol teichoic acid n25 with glucose substitutions + 25 H + 25 UDP  (cytosol)

723. UDPglucose 4 epimerase
   UDPglucose <=> UDPgalactose  (cytosol)

724. UDPgalactopyranose mutase
   UDPgalactose => UDP D galacto 1 4 furanose  (cytosol)

725. 1 2 diacylglycerol 3 glucosyltransferase LPL specific
   0.01 1 2 Diacylglycerol LPL specific + 2 UDPglucose => 0.01 Diglucosyl diacylglycerol + 2 H + 2 UDP  (cytosol)

726. CTP synthase NH3
   ATP + Ammonium + UTP => ADP + CTP + 2 H + Phosphate  (cytosol)

727. cysteine synthase
   O Acetyl L serine + Hydrogen sulfide => Acetate + L Cysteine + H  (cytosol)

728. thymidine kinase ATPthymidine
   ATP + Thymidine => ADP + dTMP + H  (cytosol)

729. flavin reductase
   H + Nicotinamide adenine dinucleotide phosphate reduced + Riboflavin => NADP+ + Reduced riboflavin  (cytosol)

730. Amylomaltase maltotriose
   Maltose + Maltotriose => D Glucose + Maltotetraose  (cytosol)

731. Amylomaltase maltotetraose
   Maltose + Maltotetraose => D Glucose + Maltopentaose  (cytosol)

732. Amylomaltase maltopentaose
   Maltose + Maltopentaose => D Glucose + Maltohexaose  (cytosol)

733. Amylomaltase maltohexaose
   Maltose + Maltohexaose => D Glucose + Maltoheptaose  (cytosol)

734. Glycerophosphodiester phosphodiesterase Glycerophosphoglycerol
   Glycerophosphoglycerol + H2O => Glycerol + sn Glycerol 3 phosphate + H  (cytosol)

735. undecaprenol kinase
   ATP + Undecaprenol => ADP + H + Undecaprenyl phosphate  (cytosol)

736. ATP maintenance requirment
   ATP + H2O => ADP + H + Phosphate  (cytosol)

737. GTP cyclohydrolase I
   GTP + H2O => 2 Amino 4 hydroxy 6 erythro 1 2 3 trihydroxypropyl dihydropteridine triphosphate + Formate + H  (cytosol)

738. Dihydroneopterin triphosphate pyrophosphatase
   2 Amino 4 hydroxy 6 erythro 1 2 3 trihydroxypropyl dihydropteridine triphosphate + H2O => Dihydroneopterin monophosphate + Diphosphate  (cytosol)

739. Dihydroneopterin monophosphate dephosphorylase
   Dihydroneopterin monophosphate + H2O => 2 Amino 4 hydroxy 6 D erythro 1 2 3 trihydroxypropyl 7 8 dihydropteridine + H + Phosphate  (cytosol)

740. dihydroneopterin aldolase
   2 Amino 4 hydroxy 6 D erythro 1 2 3 trihydroxypropyl 7 8 dihydropteridine => 2 Amino 4 hydroxy 6 hydroxymethyl 7 8 dihydropteridine + Glycolaldehyde  (cytosol)

741. 2 amino 4 hydroxy 6 hydroxymethyldihydropteridine diphosphokinase
   2 Amino 4 hydroxy 6 hydroxymethyl 7 8 dihydropteridine + ATP => 2 Amino 4 hydroxy 6 hydroxymethyl 7 8 dihydropteridine diphosphate + AMP + H  (cytosol)

742. 6 pyruvoyltetrahydropterin synthase
   2 Amino 4 hydroxy 6 erythro 1 2 3 trihydroxypropyl dihydropteridine triphosphate => 6 Pyruvoyl 5 6 7 8 tetrahydropterin + Inorganic triphosphate  (cytosol)

743. adenylate kinase Inorganic triphosphate
   AMP + Inorganic triphosphate <=> ADP + Diphosphate  (cytosol)

744. thiamine diphosphokinase
   ATP + Thiamin => AMP + H + Thiamine diphosphate  (cytosol)

745. 5 nucleotidase dAMP
   dAMP + H2O => Deoxyadenosine + Phosphate  (cytosol)

746. Deoxyadenosine deaminase
   Deoxyadenosine + H + H2O => Deoxyinosine + Ammonium  (cytosol)

747. ATP maintenance requirment
   ATP + H2O => ADP + H + Phosphate  (cytosol)

748. proteolysis of milk proteins
   average milk protein => average milk derived peptide  (extra_organism)

749. methylenetetrahydrofolate reductase NADPH2
   5 Methyltetrahydrofolate + NADP+ <=> 2 H + 5 10 Methylenetetrahydrofolate + Nicotinamide adenine dinucleotide phosphate reduced  (cytosol)

750. pyridoxal kinase Pyridoxal
   ATP + Pyridoxal => ADP + 2 H + Pyridoxal 5 phosphate  (cytosol)

751. Glycerophosphodiester phosphodiesterase Glycerophosphoinositol
   sn Glycero 3 phospho 1 inositol + H2O => sn Glycerol 3 phosphate + H + myo Inositol  (cytosol)

752. dihydroxy acid dehydratase 2 3 dihydroxy 3 methylbutanoate
   R 2 3 Dihydroxy 3 methylbutanoate => 3 Methyl 2 oxobutanoate + H2O  (cytosol)

753. N acetylglucosamine 6 phosphate deacetylase
   N Acetyl D glucosamine 6 phosphate + H2O => Acetate + D Glucosamine 6 phosphate  (cytosol)

754. N acetylglucosamine 6 phosphate deacetylase
   N Acetyl D glucosamine 6 phosphate + H2O => Acetate + D Glucosamine 6 phosphate  (cytosol)

755. fructose 1 phosphate kinase
   ATP + D Fructose 1 phosphate => ADP + D Fructose 1 6 bisphosphate + H  (cytosol)

756. methylthioadenosine nucleosidase
   5 Methylthioadenosine + H2O => 5 Methylthio D ribose + Adenine  (cytosol)

757. phosphomannomutase
   D Mannose 1 phosphate <=> D Mannose 6 phosphate  (cytosol)

758. NADH oxidase H2O2 forming
   H + Nicotinamide adenine dinucleotide reduced + O2 => Hydrogen peroxide + NAD+  (cytosol)

759. polyphosphate kinase
   ATP + Diphosphate => ADP + Inorganic triphosphate  (cytosol)

760. adenylate kinase Inorganic triphosphate
   AMP + Inorganic triphosphate <=> ADP + Diphosphate  (cytosol)

761. alcohol dehydrogenase ethanol NAD
   Ethanol + NAD+ <=> Acetaldehyde + H + Nicotinamide adenine dinucleotide reduced  (cytosol)

762. 5 formyltetrahydrofolate cyclo ligase
   5 Formyltetrahydrofolate + ATP => ADP + 5 10 Methenyltetrahydrofolate + Phosphate  (cytosol)

763. carbonate dehydratase HCO3 equilibration reaction
   CO2 + H2O <=> H + Bicarbonate  (cytosol)

764. formylmethionine deformylase
   N Formyl L methionine + H2O => Formate + L Methionine  (cytosol)

765. phosphoribosylanthranilate isomerase
   N 5 Phospho D ribosyl anthranilate <=> 1 2 Carboxyphenylamino 1 deoxy D ribulose 5 phosphate  (cytosol)

766. pantothenate kinase
   ATP + R Pantothenate => D 4 Phosphopantothenate + ADP + H  (cytosol)

767. pantothenate kinase
   ATP + R Pantothenate => D 4 Phosphopantothenate + ADP + H  (cytosol)

768. succinate semialdehyde dehydrogenase NADP
   H2O + NADP+ + Succinic semialdehyde => 2 H + Nicotinamide adenine dinucleotide phosphate reduced + Succinate  (cytosol)

769. cytidylate kinase dCMP
   ATP + dCMP <=> ADP + dCDP  (cytosol)

770. superoxide dismutase
   2 H + 2 Superoxide => Hydrogen peroxide + O2  (cytosol)

771. formylmethionine deformylase
   N Formyl L methionine + H2O => Formate + L Methionine  (cytosol)

772. purine nucleosidase adenosine
   Adenosine + H2O => Adenine + D Ribose  (cytosol)

773. thymidine kinase GTPThymidine
   GTP + Thymidine => dTMP + GDP + H  (cytosol)

774. 5 nucleotidase dCMP
   dCMP + H2O => Deoxycytidine + Phosphate  (cytosol)

775. deoxycytidine deaminase
   Deoxycytidine + H + H2O => Deoxyuridine + Ammonium  (cytosol)

776. succinate semialdehyde dehydrogenase NADP
   H2O + NADP+ + Succinic semialdehyde => 2 H + Nicotinamide adenine dinucleotide phosphate reduced + Succinate  (cytosol)

777. 3 isopropylmalate dehydratase
   3 Carboxy 2 hydroxy 4 methylpentanoate <=> 2 Isopropylmaleate + H2O  (cytosol)

778. deoxycytidine deaminase
   Deoxycytidine + H + H2O => Deoxyuridine + Ammonium  (cytosol)

779. deoxyuridine kinase ATPDeoxyuridine
   ATP + Deoxyuridine => ADP + dUMP + H  (cytosol)

780. coproporphyrinogen oxidase
   Coproporphyrinogen III + 2 H + O2 => 2 CO2 + 2 H2O + Protoporphyrinogen IX  (cytosol)

781. riboflavin kinase
   ATP + Riboflavin => ADP + flavin mononucleotide + H  (cytosol)

782. FMN adenylyltransferase
   ATP + flavin mononucleotide + H => FAD + Diphosphate  (cytosol)

783. D lactate oxidase
   D Lactate + O2 => Hydrogen peroxide + Pyruvate  (cytosol)